One subsystem of AGORA2 Escherichia coli P0298942 3, a genome-scale metabolic model of Escherichia coli P0298942 3, version 2.01: 6 reactions and 4 genes.

- L-ascorbate-6-phosphate + H2O → 3-keto-L-gulonate-6-phosphate + H+ in the cytosol. L-ascorbate 6-phosphate lactonase (EC 3.1.1.-), encoded by ECP02989423_RS23785. MetaNetX MNXR68413.
- D-Galactarate → 5-Dehydro-4-deoxy-D-glucarate + H2O in the cytosol. galactarate dehydratase (EC 4.2.1.42), encoded by ECP02989423_RS18050. MetaNetX MNXR2498.
- 5-Dehydro-4-deoxy-D-glucarate → 2-Hydroxy-3-oxopropanoate + Pyruvate in the cytosol. 5-dehydro-4-deoxyglucarate aldolase (EC 4.1.2.20), encoded by ECP02989423_RS18040. MetaNetX MNXR2674.
- 2-Hydroxy-3-oxopropanoate + Pyruvate ⇌ 2-Dehydro-3-deoxy-D-glucarate in the cytosol. 2-dehydro-3-deoxyglucarate aldolase (EC 4.1.2.20), encoded by ECP02989423_RS18040. MetaNetX MNXR6097.
- D-glucarate(2-) → 5-Dehydro-4-deoxy-D-glucarate + H2O in the cytosol. glucarate dehydratase (EC 4.2.1.40), encoded by ECP02989423_RS15120. MetaNetX MNXR2675.
- D-glucarate(2-) → 2-Dehydro-3-deoxy-D-glucarate + H2O in the cytosol. D-glucarate hydro-lyase (EC 4.2.1.40), encoded by ECP02989423_RS15120. MetaNetX MNXR17798.

Genes: ECP02989423_RS18040, ECP02989423_RS23785, ECP02989423_RS18050, ECP02989423_RS15120

Subsystem: Ascorbate and aldarate metabolism